Organism: Rattus norvegicus
Category: Metabolic

Summary
A triglyceride (TG, triacylglycerol, TAG, or triacylglyceride) is an ester derived from glycerol and three fatty acids. Triglycerides are the main constituents of body fat in humans and other animals, as well as vegetable fat. They are also present in the blood to enable the bidirectional transference of adipose fat and blood glucose from the liver, and are a major component of human skin oils (Wikipedia). De novo biosynthesis of triglycerides is also known as the phosphatidic acid pathway, and it is mainly associated with the liver and adipose tissue. All membrane-localized enzymes are coloured dark green in the image. First, dihydroxyacetone phosphate (or glycerone phosphate) from glycolysis is used by the cytosolic enzyme glycerol-3-phosphate dehydrogenase [NAD(+)] to synthesize sn-glycerol 3-phosphate. Second, the mitochondrial outer membrane enzyme glycerol-3-phosphate acyltransferase esterifies an acyl-group to the sn-1 position of sn-glycerol 3-phosphate to form 1-acyl-sn-glycerol 3-phosphate (lysophosphatidic acid or LPA). The next three steps are localized to the endoplasmic reticulum membrane. The enzyme 1-acyl-sn-glycerol-3-phosphate acyltransferase converts LPA into phosphatidic acid (1,2-diacyl-sn-glycerol 3-phosphate) by esterifying an acyl-group to the sn-2 position of the glycerol backbone. Next, magnesium-dependent phosphatidate phosphatase catalyzes the conversion of phosphatidic acid into diacylglycerol. Last, the enzyme diacylglycerol O-acyltransferase synthesizes triacylglycerol from diacylglycerol and a fatty acyl-CoA.

Reactions and transport
1. NADH + Dihydroxyacetone phosphate + Hydrogen Ion => NAD + Glycerol 3-phosphate; enzyme: Glycerol-3-phosphate dehydrogenase [NAD(+)], cytoplasmic (Gpd1l)
2. Isoeicosanoyl-CoA + Glycerol 3-phosphate => Coenzyme A + LPA(i-20:0/0:0); enzyme: Glycerol-3-phosphate acyltransferase 2, mitochondrial (Gpat2)
3. Transport: LPA(i-20:0/0:0) [Mitochondrial Outer Membrane] => LPA(i-20:0/0:0) [Endoplasmic Reticulum Membrane]
4. LPA(i-20:0/0:0) + Isoheptadecanoyl-CoA => Coenzyme A + PA(i-20:0/i-17:0); enzyme: 1-acylglycerol-3-phosphate O-acyltransferase 1
5. Water + PA(i-20:0/i-17:0) => DG(i-20:0/i-17:0/0:0) + Phosphate; enzyme: Lipin 2
6. DG(i-20:0/i-17:0/0:0) + Isodocosanoyl-CoA => Coenzyme A + TG(i-20:0/i-17:0/i-22:0); enzyme: Diacylglycerol O-acyltransferase (Dgat1)

Linked pathways
Glycolysis via Dihydroxyacetone phosphate

Proteins
Glycerol-3-phosphate dehydrogenase [NAD(+)] (Gpd1l, D3ZAP9); Glycerol-3-phosphate acyltransferase 2, mitochondrial (Gpat2, D3ZI76); 1-acylglycerol-3-phosphate O-acyltransferase 1; Lipin 2; Diacylglycerol O-acyltransferase 1 (Dgat1, Q9ERM3)

Metabolites
Coenzyme A; DG(i-20:0/i-17:0/0:0); Dihydroxyacetone phosphate; Glycerol 3-phosphate; Hydrogen Ion; Isodocosanoyl-CoA; Isoeicosanoyl-CoA; Isoheptadecanoyl-CoA; LPA(i-20:0/0:0); NAD; NADH; PA(i-20:0/i-17:0); Phosphate; TG(i-20:0/i-17:0/i-22:0); Water

Pathway: De Novo Triacylglycerol Biosynthesis TG(i-20:0/i-17:0/i-22:0) (SMP0107535, PW108576)